v4.1.2 (Halion1/dFBA-Y.lipo): Pentose phosphate pathway
Organism: Yarrowia lipolytica
21 reactions and 20 genes.

reaction | equation | compartment | EC | gene rule | PMID
D-fructose 1-phosphate D-glyceraldehyde-3-phosphate-lyase | D-fructose 1-phosphate <=> D-glyceraldehyde + dihydroxyacetone phosphate | cytoplasm | 4.1.2.13 | YALI0E26004g | -
fructose-bisphosphate aldolase | D-fructose 1,6-bisphosphate <=> dihydroxyacetone phosphate + glyceraldehyde 3-phosphate | cytoplasm | 4.1.2.13 | YALI0E26004g | 8435847
sedoheptulose 1,7-bisphosphate D-glyceraldehyde-3-phosphate-lyase | sedoheptulose 1,7-bisphosphate <=> D-erythrose 4-phosphate + dihydroxyacetone phosphate | cytoplasm | 4.1.2.13 | YALI0E26004g | -
transaldolase | glyceraldehyde 3-phosphate + sedoheptulose 7-phosphate <=> D-erythrose 4-phosphate + D-fructose 6-phosphate | cytoplasm | 2.2.1.2 | YALI0F15587g | 8300619
transketolase 2 | D-erythrose 4-phosphate + D-xylulose 5-phosphate <=> D-fructose 6-phosphate + glyceraldehyde 3-phosphate | cytoplasm | 2.2.1.1 | YALI0E06479g | -
glucose-6-phosphate isomerase | D-glucose 6-phosphate <=> D-fructose 6-phosphate | cytoplasm | 5.3.1.9 | YALI0F07711g | 8435847
phosphofructokinase | ATP + D-fructose 6-phosphate => ADP + D-fructose 1,6-bisphosphate + H+ | cytoplasm | 2.7.1.11 | YALI0D16357g and YALI0D16357g | 3007939
fructose-bisphosphatase | D-fructose 1,6-bisphosphate + H2O => D-fructose 6-phosphate + phosphate | cytoplasm | 3.1.3.11 | YALI0A15972g | -
transketolase 1 | D-xylulose 5-phosphate + ribose-5-phosphate <=> glyceraldehyde 3-phosphate + sedoheptulose 7-phosphate | cytoplasm | 2.2.1.1 | YALI0E06479g | 8268320
phosphofructokinase (s7p) | ATP + sedoheptulose 7-phosphate => ADP + H+ + sedoheptulose 1,7-bisphosphate | cytoplasm | 2.7.1.11 | YALI0D16357g and YALI0D16357g | -
deoxyribokinase | ATP + 2-deoxy-D-ribose => ADP + H+ + 2-deoxy-D-ribose 5-phosphate | cytoplasm | 2.7.1.15 | YALI0B14927g | -
glucose 6-phosphate dehydrogenase | D-glucose 6-phosphate + NADP(+) => 6-O-phosphono-D-glucono-1,5-lactone + H+ + NADPH | cytoplasm | 1.1.1.49 | YALI0E22649g | 2269430
6-phosphogluconolactonase | 6-O-phosphono-D-glucono-1,5-lactone + H2O => 6-phospho-D-gluconate + H+ | cytoplasm | 3.1.1.31 | YALI0C19085g or YALI0E11671g | 14454532
phosphogluconate dehydrogenase | 6-phospho-D-gluconate + NADP(+) => CO2 + D-ribulose 5-phosphate + NADPH | cytoplasm | 1.1.1.44 | YALI0B15598g | 24626
ribose-5-phosphate isomerase | D-ribulose 5-phosphate <=> ribose-5-phosphate | cytoplasm | 5.3.1.6 | YALI0B06941g | 9763699
phosphopentomutase | alpha-D-ribose 1-phosphate <=> ribose-5-phosphate | cytoplasm | 5.4.2.2, 5.4.2.7 | YALI0E02090g or YALI0E02244g | -
phosphoribosylpyrophosphate synthetase | ATP + ribose-5-phosphate => AMP + H+ + PRPP | cytoplasm | 2.7.6.1 | (YALI0E32351g and YALI0B00836g) or (YALI0F25047g and YALI0B13552g) | 10212224
ribulose 5-phosphate 3-epimerase | D-ribulose 5-phosphate <=> D-xylulose 5-phosphate | cytoplasm | 5.1.3.1 | YALI0C11880g | 9032985
phosphoglucomutase | D-glucose 6-phosphate <=> D-glucose 1-phosphate | cytoplasm | 5.4.2.2 | YALI0E02090g | 18042468, 8119301
ribokinase | ATP + D-ribose => ADP + H+ + ribose-5-phosphate | cytoplasm | 2.7.1.15 | YALI0B14927g | 1964349
ATP:D-Gluconate 6-phosphotransferase | ATP + D-gluconate => 6-phospho-D-gluconate + ADP + H+ | cytoplasm | 2.7.1.12 | YALI0F07821g | -

Genes: YALI0C19085g, YALI0E11671g, YALI0E26004g, YALI0B14927g, YALI0A15972g, YALI0E22649g, YALI0F07711g, YALI0D16357g, YALI0E02090g, YALI0B15598g, YALI0E02244g, YALI0E32351g, YALI0B00836g, YALI0F25047g, YALI0B13552g, YALI0B06941g, YALI0C11880g, YALI0F15587g, YALI0E06479g, YALI0F07821g